One subsystem of Generated by homology with MetaCyc database (JunGeng/Microbiota-D3), a genome-scale metabolic model of Hoylesella buccalis ATCC 35310: 4 reactions and 5 genes.

reaction | equation | compartment | EC | gene rule | PMID
histidase | L-histidine -> ammonium + urocanate | system | 4.3.1.3 | WP_004348849.1 | -
urocanase | urocanate + H2O -> 4-imidazolone-5-propanoate | system | 4.2.1.49 | WP_004348851.1 | -
imidazolone-5-propionate hydrolase;imidazole propionase;imidazolonepropionase | 4-imidazolone-5-propanoate + H2O -> N-formimino-L-glutamate | system | 3.5.2.7 | WP_004348847.1 | 16990261
methenyl tetrahydrofolate cyclohydrolase;methenyltetrahydrofolate cyclohydrolase;5,10-methenyltetrahydrofolate 5-hydrolase (decyclizing);5,10-methenyl-tetrahydropteroyl-[gamma-Glu] 5-hydrolase (decyclizing) | 5-10-METHENYL-THF-GLU-N + H2O <-> FORMYL-THF-GLU-N + H+ | system | 3.5.4.9 | WP_004348373.1 or WP_040562510.1 | -

Subsystem: L-histidine degradation III